Cardiolipin Biosynthesis CL(22:5(4Z,7Z,10Z,13Z,16Z)/16:1(9Z)/22:5(7Z,10Z,13Z,16Z,19Z)/18:0) (SMP0029856, PW030733)

Organism: Homo sapiens
Category: Metabolite Pathway / Metabolic

Summary
Cardiolipin (CL) is an important component of the inner mitochondrial membrane where it constitutes about 20% of the total lipid composition. It is essential for the optimal function of numerous enzymes that are involved in mitochondrial energy metabolism. (Wikipedia) Cardiolipin biosynthesis occurs mainly in the mitochondria, but there also exists an alternative synthesis route for CDP-diacylglycerol that takes place in the endoplasmic reticulum. This second route may supplement this pathway. All membrane-localized enzymes are coloured dark green in the image. First, dihydroxyacetone phosphate (or glycerone phosphate) from glycolysis is used by the cytosolic enzyme glycerol-3-phosphate dehydrogenase [NAD(+)] to synthesize sn-glycerol 3-phosphate. Second, the mitochondrial outer membrane enzyme glycerol-3-phosphate acyltransferase esterifies an acyl-group to the sn-1 position of sn-glycerol 3-phosphate to form 1-acyl-sn-glycerol 3-phosphate (lysophosphatidic acid or LPA). Third, the enzyme 1-acyl-sn-glycerol-3-phosphate acyltransferase converts LPA into phosphatidic acid (PA or 1,2-diacyl-sn-glycerol 3-phosphate) by esterifying an acyl-group to the sn-2 position of the glycerol backbone. PA is then transferred to the inner mitochondrial membrane to continue cardiolipin synthesis. Fourth, magnesium-dependent phosphatidate cytidylyltransferase catalyzes the conversion of PA into CDP-diacylglycerol. Fifth, CDP-diacylglycerol--glycerol-3-phosphate 3-phosphatidyltransferase synthesizes phosphatidylglycerophosphate (PGP). Sixth, phosphatidylglycerophosphatase and protein-tyrosine phosphatase dephosphorylates PGP to form phosphatidylglycerol (PG). Last, cardiolipin synthase catalyzes the synthesis of cardiolipin by transferring a phosphatidyl group from a second CDP-diacylglycerol to PG. It requires a divalent metal cation cofactor.

Proteins
Phosphatidate cytidylyltransferase 2 (CDS2, O95674); Cardiolipin synthase (CRLS1, Q9UJA2); CDP-diacylglycerol--glycerol-3-phosphate 3-phosphatidyltransferase, mitochondrial (PGS1, Q32NB8); Glycerol-3-phosphate acyltransferase 1, mitochondrial (GPAM, Q9HCL2); Glycerol-3-phosphate dehydrogenase [NAD(+)], cytoplasmic (GPD1, P21695); Phosphatidylglycerophosphatase and protein-tyrosine phosphatase 1 (PTPMT1, Q8WUK0); 1-acyl-sn-glycerol-3-phosphate acyltransferase epsilon (AGPAT5, Q9NUQ2)

Metabolites
CDP-DG(22:5(4Z,7Z,10Z,13Z,16Z)/16:1(9Z)); CDP-DG(22:5(7Z,10Z,13Z,16Z,19Z)/18:0); CL(22:5(4Z,7Z,10Z,13Z,16Z)/16:1(9Z)/22:5(7Z,10Z,13Z,16Z,19Z)/18:0); Coenzyme A; Cytidine monophosphate; Cytidine triphosphate; Dihydroxyacetone phosphate; Glycerol 3-phosphate; Hydrogen Ion; LPA(22:5(4Z,7Z,10Z,13Z,16Z)/0:0); NAD; NADH; Osbondoyl-CoA; PA(22:5(4Z,7Z,10Z,13Z,16Z)/16:1(9Z)); PG(22:5(4Z,7Z,10Z,13Z,16Z)/16:1(9Z)); PGP(22:5(4Z,7Z,10Z,13Z,16Z)/16:1(9Z)); Palmitoleyl-CoA; Phosphate; Pyrophosphate; Water

Reactions
1. NADH + Dihydroxyacetone phosphate + Hydrogen Ion => NAD + Glycerol 3-phosphate; catalysed by Glycerol-3-phosphate dehydrogenase [NAD(+)], cytoplasmic (GPD1)
2. Osbondoyl-CoA + Glycerol 3-phosphate => Coenzyme A + LPA(22:5(4Z,7Z,10Z,13Z,16Z)/0:0); catalysed by Glycerol-3-phosphate acyltransferase 1, mitochondrial (GPAM)
3. LPA(22:5(4Z,7Z,10Z,13Z,16Z)/0:0) + Palmitoleyl-CoA => Coenzyme A + PA(22:5(4Z,7Z,10Z,13Z,16Z)/16:1(9Z)); catalysed by 1-acyl-sn-glycerol-3-phosphate acyltransferase epsilon (AGPAT5)
4. Cytidine triphosphate + PA(22:5(4Z,7Z,10Z,13Z,16Z)/16:1(9Z)) => CDP-DG(22:5(4Z,7Z,10Z,13Z,16Z)/16:1(9Z)) + Pyrophosphate; catalysed by Phosphatidate cytidylyltransferase 2 (CDS2); EC 2.7.7.41
5. CDP-DG(22:5(4Z,7Z,10Z,13Z,16Z)/16:1(9Z)) + Glycerol 3-phosphate => Cytidine monophosphate + PGP(22:5(4Z,7Z,10Z,13Z,16Z)/16:1(9Z)); catalysed by CDP-diacylglycerol--glycerol-3-phosphate 3-phosphatidyltransferase, mitochondrial (PGS1); EC 2.7.8.5
6. Water + PGP(22:5(4Z,7Z,10Z,13Z,16Z)/16:1(9Z)) => PG(22:5(4Z,7Z,10Z,13Z,16Z)/16:1(9Z)) + Phosphate; catalysed by Phosphatidylglycerophosphatase and protein-tyrosine phosphatase 1 (PTPMT1)
7. CDP-DG(22:5(7Z,10Z,13Z,16Z,19Z)/18:0) + PG(22:5(4Z,7Z,10Z,13Z,16Z)/16:1(9Z)) => Cytidine monophosphate + CL(22:5(4Z,7Z,10Z,13Z,16Z)/16:1(9Z)/22:5(7Z,10Z,13Z,16Z,19Z)/18:0); catalysed by Cardiolipin synthase (CRLS1)

Linked pathways
Glycolysis via Dihydroxyacetone phosphate

References
PMID 16678169, PMID 21173190, PMID 22409430, PMID 18238778, PMID 16460752, PMID 24549054, PMID 7772607, PMID 14702039, PMID 17974005